A KEGG organism pathway
Organism: Capilliphycus salinus (Prokaryotes > Bacteria > Cyanobacteriota > Capilliphycus)
The steps and any description are KEGG's general ones. This genome's genes are matched to them by orthology.
Only part of this genome's gene assignments is listed here.

Reaction sequence 1:
1. beta-D-Glucose 6-phosphate <=> D-Glucono-1,5-lactone 6-phosphate. beta-D-Glucose 6-phosphate + NADP+ <=> D-Glucono-1,5-lactone 6-phosphate + NADPH + H+ (R02736, EC 1.1.1.363, 1.1.1.49). Catalysed by glucose-6-phosphate 1-dehydrogenase: zwf (ACL6C3_24880). Alternatively: beta-D-Glucose 6-phosphate + NAD+ <=> D-Glucono-1,5-lactone 6-phosphate + NADH + H+ (R10907, EC 1.1.1.363). Catalysed by glucose-6-phosphate 1-dehydrogenase: zwf.
2. D-Glucono-1,5-lactone 6-phosphate <=> 6-Phospho-D-gluconate. D-Glucono-1,5-lactone 6-phosphate + H2O <=> 6-Phospho-D-gluconate (R02035, EC 3.1.1.31). Catalysed by 6-phosphogluconolactonase: pgl (ACL6C3_24985).
3. 6-Phospho-D-gluconate <=> D-Ribulose 5-phosphate. 6-Phospho-D-gluconate + NADP+ <=> D-Ribulose 5-phosphate + CO2 + NADPH + H+ (R01528, EC 1.1.1.44). Catalysed by 6-phosphogluconate dehydrogenase: gnd (ACL6C3_25315). Alternatively: 6-Phospho-D-gluconate + NAD+ <=> D-Ribulose 5-phosphate + CO2 + NADH + H+ (R10221, EC 1.1.1.343). Catalysed by 6-phosphogluconate dehydrogenase: gnd.
4. D-Ribulose 5-phosphate <=> D-Xylulose 5-phosphate (R01529, EC 5.1.3.1). Catalysed by ribulose-phosphate 3-epimerase: rpe (ACL6C3_20510).
5. From the product of step 3: D-Ribulose 5-phosphate <=> D-Ribose 5-phosphate. D-Ribose 5-phosphate <=> D-Ribulose 5-phosphate (R01056, EC 5.3.1.6). Catalysed by ribose 5-phosphate isomerase A: rpiA (ACL6C3_17635).
6. D-Ribose 5-phosphate + D-Xylulose 5-phosphate <=> Sedoheptulose 7-phosphate + D-Glyceraldehyde 3-phosphate. Sedoheptulose 7-phosphate + D-Glyceraldehyde 3-phosphate <=> D-Ribose 5-phosphate + D-Xylulose 5-phosphate (R01641, EC 2.2.1.1). Catalysed by transketolase: tkt (ACL6C3_03950).
7. Sedoheptulose 7-phosphate + D-Glyceraldehyde 3-phosphate <=> D-Erythrose 4-phosphate + D-Fructose 6-phosphate (R08575, EC 2.2.1.2). Catalysed by transaldolase: ACL6C3_03365, tal (ACL6C3_17450), ACL6C3_20915.
8. D-Erythrose 4-phosphate + D-Xylulose 5-phosphate <=> D-Fructose 6-phosphate + D-Glyceraldehyde 3-phosphate. D-Fructose 6-phosphate + D-Glyceraldehyde 3-phosphate <=> D-Erythrose 4-phosphate + D-Xylulose 5-phosphate (R01067, EC 2.2.1.1). Catalysed by transketolase: tkt.
9. D-Fructose 6-phosphate <=> alpha-D-Glucose 6-phosphate. alpha-D-Glucose 6-phosphate <=> D-Fructose 6-phosphate (R13199, EC 5.3.1.9). Catalysed by glucose-6-phosphate isomerase: ACL6C3_06110.
10. alpha-D-Glucose 6-phosphate <=> beta-D-Glucose 6-phosphate (R02739, EC 5.3.1.9). Catalysed by glucose-6-phosphate isomerase: ACL6C3_06110.

Reaction sequence 2:
1. Sulfate <=> Adenylyl sulfate. ATP + Sulfate <=> Diphosphate + Adenylyl sulfate (R00529, EC 2.7.7.4). Catalysed by sulfate adenylyltransferase: sat (ACL6C3_05595).
2. Adenylyl sulfate <=> 3'-Phosphoadenylyl sulfate. ATP + Adenylyl sulfate <=> ADP + 3'-Phosphoadenylyl sulfate (R00509, EC 2.7.1.25). Catalysed by adenylylsulfate kinase: cysC (ACL6C3_29660).
3. 3'-Phosphoadenylyl sulfate <=> Sulfite. Thioredoxin + 3'-Phosphoadenylyl sulfate <=> Thioredoxin disulfide + Sulfite + Adenosine 3',5'-bisphosphate (R02021, EC 1.8.4.8). Catalysed by phosphoadenosine phosphosulfate reductase: cysH (ACL6C3_27580).
4. Sulfite <=> Hydrogen sulfide. Hydrogen sulfide + 6 Oxidized ferredoxin + 3 H2O <=> Sulfite + 6 Reduced ferredoxin + 6 H+ (R00859, EC 1.8.7.1). Catalysed by sulfite reductase (ferredoxin): sir (ACL6C3_02220).

Reaction sequence 3:
1. Phosphoenolpyruvate + CO2 <=> Oxaloacetate. Orthophosphate + Oxaloacetate <=> H2O + Phosphoenolpyruvate + CO2 (R00345, EC 4.1.1.31). Catalysed by phosphoenolpyruvate carboxylase: ppc (ACL6C3_06795).
2. Oxaloacetate <=> (S)-Malate. (S)-Malate + NAD+ <=> Oxaloacetate + NADH + H+ (R00342, EC 1.1.1.37). Catalysed by malate dehydrogenase: mdh (ACL6C3_25790).

Reaction sequence 4 (genes listed for only part of it):
1. CO2 + D-Ribulose 1,5-bisphosphate <=> 3-Phospho-D-glycerate. Reaction R00024.
2. 3-Phospho-D-glycerate <=> 3-Phospho-D-glyceroyl phosphate. Reaction R01512.
3. 3-Phospho-D-glyceroyl phosphate <=> D-Glyceraldehyde 3-phosphate. D-Glyceraldehyde 3-phosphate + Orthophosphate + NAD+ <=> 3-Phospho-D-glyceroyl phosphate + NADH + H+ (R01061, EC 1.2.1.12). Catalysed by glyceraldehyde 3-phosphate dehydrogenase (phosphorylating): gap (ACL6C3_03310), gap (ACL6C3_17420).
4. D-Glyceraldehyde 3-phosphate <=> Glycerone phosphate (R01015, EC 5.3.1.1). Catalysed by triosephosphate isomerase (TIM): tpiA (ACL6C3_21735).
5. D-Glyceraldehyde 3-phosphate + Glycerone phosphate <=> D-Fructose 1,6-bisphosphate. D-Fructose 1,6-bisphosphate <=> Glycerone phosphate + D-Glyceraldehyde 3-phosphate (R01068, EC 4.1.2.13). Catalysed by fructose-bisphosphate aldolase, class II: fba (ACL6C3_16070).
6. D-Fructose 1,6-bisphosphate <=> D-Fructose 6-phosphate. D-Fructose 1,6-bisphosphate + H2O <=> D-Fructose 6-phosphate + Orthophosphate (R00762, EC 3.1.3.11). Catalysed by fructose-1,6-bisphosphatase I: fbp (ACL6C3_24890); fructose-1,6-bisphosphatase II / sedoheptulose-1,7-bisphosphatase: glpX (ACL6C3_30750).
7. D-Fructose 6-phosphate + D-Glyceraldehyde 3-phosphate <=> D-Erythrose 4-phosphate + D-Xylulose 5-phosphate. Reaction R01067 (tkt), as in step 8 of reaction sequence 1.
8. D-Erythrose 4-phosphate + Glycerone phosphate <=> Sedoheptulose 1,7-bisphosphate. Sedoheptulose 1,7-bisphosphate <=> Glycerone phosphate + D-Erythrose 4-phosphate (R01829, EC 4.1.2.13). Catalysed by fructose-bisphosphate aldolase, class II: fba.
9. From the product of step 7: D-Erythrose 4-phosphate + D-Fructose 6-phosphate <=> Sedoheptulose 7-phosphate + D-Glyceraldehyde 3-phosphate. Reaction R08575 (ACL6C3_03365, tal, ACL6C3_20915), as in step 7 of reaction sequence 1.
10. From the product of step 8: Sedoheptulose 1,7-bisphosphate <=> Sedoheptulose 7-phosphate. Sedoheptulose 1,7-bisphosphate + H2O <=> Sedoheptulose 7-phosphate + Orthophosphate (R01845, EC 3.1.3.11, 3.1.3.37). Catalysed by fructose-1,6-bisphosphatase II / sedoheptulose-1,7-bisphosphatase: glpX.
11. Sedoheptulose 7-phosphate + D-Glyceraldehyde 3-phosphate <=> D-Ribose 5-phosphate + D-Xylulose 5-phosphate. Reaction R01641 (tkt), as in step 6 of reaction sequence 1.
12. D-Ribose 5-phosphate <=> D-Ribulose 5-phosphate. Reaction R01056 (rpiA), as in step 5 of reaction sequence 1.
13. From the product of step 11: D-Xylulose 5-phosphate <=> D-Ribulose 5-phosphate. Reaction R01529 (rpe), as in step 4 of reaction sequence 1.
14. D-Ribulose 5-phosphate <=> D-Ribulose 1,5-bisphosphate. Reaction R01523.

Further reactions:
  Acetyl-CoA <=> Malonyl-CoA. ATP + Acetyl-CoA + HCO3- <=> ADP + Orthophosphate + Malonyl-CoA (R00742, EC 6.4.1.2). Catalysed by acetyl-CoA carboxylase, biotin carboxylase subunit: accC (ACL6C3_23625); acetyl-CoA carboxylase carboxyl transferase subunit beta: accD (ACL6C3_01335); acetyl-CoA carboxylase biotin carboxyl carrier protein: accB (ACL6C3_03545).
  Propenoyl-CoA <=> Propanoyl-CoA. Propanoyl-CoA + NADP+ <=> Propenoyl-CoA + NADPH + H+ (R00919, EC 1.3.1.-). Catalysed by acrylyl-CoA reductase (NADPH): ACL6C3_28755.
  Fumarate <=> (S)-Malate. (S)-Malate <=> Fumarate + H2O (R01082, EC 4.2.1.2). Catalysed by fumarate hydratase, class II: fumC (ACL6C3_26615).
  Acetaldehyde <=> Acetyl-CoA. Acetaldehyde + CoA + NAD+ <=> Acetyl-CoA + NADH + H+ (R00228, EC 1.2.1.10). Catalysed by acetaldehyde dehydrogenase / alcohol dehydrogenase: adhE (ACL6C3_19005).
  Acetyl-CoA <=> Pyruvate. 2 Reduced ferredoxin + Acetyl-CoA + CO2 + 2 H+ <=> 2 Oxidized ferredoxin + Pyruvate + CoA (R01196, EC 1.2.7.1). Catalysed by pyruvate-ferredoxin/flavodoxin oxidoreductase: nifJ (ACL6C3_23755).
  Acetyl-CoA <=> Pyruvate. Pyruvate + CoA + Oxidized flavodoxin <=> Acetyl-CoA + CO2 + Reduced flavodoxin (R10866, EC 1.2.8.1). Catalysed by pyruvate-ferredoxin/flavodoxin oxidoreductase: nifJ.
  Isocitrate <=> cis-Aconitate. Isocitrate <=> cis-Aconitate + H2O (R01900, EC 4.2.1.3). Catalysed by aconitate hydratase 2 / 2-methylisocitrate dehydratase: acnB (ACL6C3_00200).
  cis-Aconitate <=> Citrate. Citrate <=> cis-Aconitate + H2O (R01325, EC 4.2.1.3). Catalysed by aconitate hydratase 2 / 2-methylisocitrate dehydratase: acnB.
  Oxaloacetate + Acetyl-CoA <=> Citrate. Citrate + CoA <=> Acetyl-CoA + H2O + Oxaloacetate (R00351, EC 2.3.3.5). Catalysed by 2-methylcitrate synthase: ACL6C3_30240.
  (S)-2-Hydroxyglutarate <=> 2-Oxoglutarate. (S)-2-Hydroxyglutarate + Quinone <=> 2-Oxoglutarate + Hydroquinone (R12217, EC 1.1.5.13). Catalysed by (S)-2-hydroxyglutarate dehydrogenase: lhgO (ACL6C3_05275).
  Glycine <=> L-Serine. 5,10-Methylenetetrahydrofolate + Glycine + H2O <=> Tetrahydrofolate + L-Serine (R00945, EC 2.1.2.1). Catalysed by glycine hydroxymethyltransferase: glyA (ACL6C3_09630).
  2-Phospho-D-glycerate <=> Phosphoenolpyruvate. 2-Phospho-D-glycerate <=> Phosphoenolpyruvate + H2O (R00658, EC 4.2.1.11). Catalysed by enolase 1/2/3: eno (ACL6C3_03355).
  Acetyl phosphate <=> Acetyl-CoA. Acetyl-CoA + Orthophosphate <=> CoA + Acetyl phosphate (R00230, EC 2.3.1.8). Catalysed by phosphate acetyltransferase: pta (ACL6C3_19100).
  Acetate <=> Acetyl-CoA. ATP + Acetate + CoA <=> AMP + Diphosphate + Acetyl-CoA (R00235, EC 6.2.1.1). Catalysed by acetyl-CoA synthetase: acs (ACL6C3_01545).
  10-Formyltetrahydrofolate <=> 5,10-Methenyltetrahydrofolate. 5,10-Methenyltetrahydrofolate + H2O <=> 10-Formyltetrahydrofolate + H+ (R01655, EC 3.5.4.9). Catalysed by methylenetetrahydrofolate dehydrogenase (NADP+) / methenyltetrahydrofolate cyclohydrolase: folD (ACL6C3_30915).
  5,10-Methenyltetrahydrofolate <=> 5,10-Methylenetetrahydrofolate. 5,10-Methylenetetrahydrofolate + NADP+ <=> 5,10-Methenyltetrahydrofolate + NADPH (R01220, EC 1.5.1.5). Catalysed by methylenetetrahydrofolate dehydrogenase (NADP+) / methenyltetrahydrofolate cyclohydrolase: folD.
  5-Amino-6-(1-D-ribitylamino)uracil <=> 5-Amino-5-(4-hydroxybenzyl)-6-(D-ribitylimino)-5,6-dihydrouracil. 5-Amino-6-(1-D-ribitylamino)uracil + L-Tyrosine + S-Adenosyl-L-methionine <=> 5-Amino-5-(4-hydroxybenzyl)-6-(D-ribitylimino)-5,6-dihydrouracil + Iminoglycine + L-Methionine + 5'-Deoxyadenosine (R12161, EC 2.5.1.147). Catalysed by 5-amino-6-(D-ribitylamino)uracil---L-tyrosine 4-hydroxyphenyl transferase: cofH (ACL6C3_11740).
  (2R)-3-Sulfolactate <=> 3-Sulfopyruvate. (2R)-3-Sulfolactate + NAD+ <=> 3-Sulfopyruvate + NADH + H+ (R07136, EC 1.1.1.37). Catalysed by malate dehydrogenase: mdh.
  D-Fructose 6-phosphate <=> D-Fructose 1,6-bisphosphate. ATP + D-Fructose 6-phosphate <=> ADP + D-Fructose 1,6-bisphosphate (R00756, EC 2.7.1.11). Catalysed by ATP-dependent phosphofructokinase / diphosphate-dependent phosphofructokinase: ACL6C3_03315, ACL6C3_17835.
  (Z)-But-2-ene-1,2,3-tricarboxylate <=> (2S,3R)-3-Hydroxybutane-1,2,3-tricarboxylate. (2S,3R)-3-Hydroxybutane-1,2,3-tricarboxylate <=> (Z)-But-2-ene-1,2,3-tricarboxylate + H2O (R04425, EC 4.2.1.99). Catalysed by aconitate hydratase 2 / 2-methylisocitrate dehydratase: acnB.
  Acetaldehyde <=> Acetate. Acetaldehyde + NAD+ + H2O <=> Acetate + NADH + H+ (R00710, EC 1.2.1.3). Catalysed by aldehyde dehydrogenase (NAD+): ACL6C3_02100.
  Acetylene <=> Ethylene. Acetylene + Reduced ferredoxin + 2 H+ + ATP + H2O <=> Ethylene + Oxidized ferredoxin + ADP + Orthophosphate (R05496, EC 1.18.6.1). Catalysed by nitrogenase molybdenum-iron protein alpha chain: nifD (ACL6C3_10400); nitrogenase iron protein NifH: nifH (ACL6C3_10405).
  Glycolate <=> Glyoxylate. Glycolate + Oxygen <=> Glyoxylate + Hydrogen peroxide (R00475, EC 1.1.3.15). Catalysed by glycolate dehydrogenase FAD-linked subunit: glcD (ACL6C3_17625).
  Glycolate <=> Glyoxylate. Glycolate + Acceptor <=> Glyoxylate + Reduced acceptor (R00476, EC 1.1.99.14). Catalysed by glycolate dehydrogenase FAD-linked subunit: glcD.
  Pyruvate <=> Acetyl-CoA. Pyruvate + CoA + NAD+ <=> Acetyl-CoA + CO2 + NADH + H+ (R00209, EC 1.2.1.104). Catalysed by pyruvate dehydrogenase E1 component subunit alpha: pdhA (ACL6C3_05505); dihydrolipoyl dehydrogenase: lpdA (ACL6C3_10590); pyruvate dehydrogenase E2 component (dihydrolipoyllysine-residue acetyltransferase): ACL6C3_01795.
  Pyruvate <=> Acetyl-CoA. Acetyl-CoA + Formate <=> CoA + Pyruvate (R00212, EC 2.3.1.54). Catalysed by formate C-acetyltransferase: pflB (ACL6C3_18995).
  L-Glutamate <=> L-Glutamine. 2 L-Glutamate + 2 Oxidized ferredoxin <=> L-Glutamine + 2-Oxoglutarate + 2 Reduced ferredoxin + 2 H+ (R00021, EC 1.4.7.1). Catalysed by glutamate synthase (ferredoxin): gltB (ACL6C3_30005).
  2-Oxoglutarate <=> Succinyl-CoA. 2-Oxoglutarate + CoA + NAD+ <=> Succinyl-CoA + CO2 + NADH + H+ (R08549, EC 1.2.1.105). Catalysed by dihydrolipoyl dehydrogenase: lpdA.
  L-Glutamate <=> L-Glutamyl-tRNA(Glu). tRNA(Glu) + L-Glutamate + ATP <=> L-Glutamyl-tRNA(Glu) + Diphosphate + AMP (R05578, EC 6.1.1.17). Catalysed by glutamyl-tRNA synthetase: gltX (ACL6C3_01375).
  5-Aminolevulinate <=> Porphobilinogen. 2 5-Aminolevulinate <=> Porphobilinogen + 2 H2O (R00036, EC 4.2.1.24). Catalysed by porphobilinogen synthase: hemB (ACL6C3_04995).
  Porphobilinogen <=> Hydroxymethylbilane. 4 Porphobilinogen + H2O <=> Hydroxymethylbilane + 4 Ammonia (R00084, EC 2.5.1.61). Catalysed by hydroxymethylbilane synthase: hemC (ACL6C3_31110).
  Hydroxymethylbilane <=> Uroporphyrinogen III. Hydroxymethylbilane <=> Uroporphyrinogen III + H2O (R03165, EC 4.2.1.75). Catalysed by uroporphyrinogen III methyltransferase / synthase: cobA (ACL6C3_03090).
  Uroporphyrinogen III <=> Precorrin 2. 2 S-Adenosyl-L-methionine + Uroporphyrinogen III <=> 2 S-Adenosyl-L-homocysteine + Precorrin 2 (R03194, EC 2.1.1.107). Catalysed by uroporphyrin-III C-methyltransferase: cobA (ACL6C3_24255); uroporphyrinogen III methyltransferase / synthase: cobA.
  3-Phospho-D-glycerate <=> 3-Phosphonooxypyruvate. 3-Phospho-D-glycerate + NAD+ <=> 3-Phosphonooxypyruvate + NADH + H+ (R01513, EC 1.1.1.95). Catalysed by D-3-phosphoglycerate dehydrogenase / 2-oxoglutarate reductase: serA (ACL6C3_16940).
  D-Fructose 6-phosphate <=> D-Erythrose 4-phosphate. D-Fructose 6-phosphate + Orthophosphate <=> Acetyl phosphate + D-Erythrose 4-phosphate + H2O (R00761, EC 4.1.2.22). Catalysed by xylulose-5-phosphate/fructose-6-phosphate phosphoketolase: ACL6C3_03350.
  D-Fructose 6-phosphate <=> D-Fructose 1,6-bisphosphate. Diphosphate + D-Fructose 6-phosphate <=> Orthophosphate + D-Fructose 1,6-bisphosphate (R00764, EC 2.7.1.90). Catalysed by ATP-dependent phosphofructokinase / diphosphate-dependent phosphofructokinase: ACL6C3_03315, ACL6C3_17835.
  L-Serine <=> O-Acetyl-L-serine. L-Serine + Acetyl-CoA <=> O-Acetyl-L-serine + CoA (R00586, EC 2.3.1.30). Catalysed by serine O-acetyltransferase: ACL6C3_11345.
  Hydrogen sulfide + O-Acetyl-L-serine <=> Acetate + L-Cysteine. O-Acetyl-L-serine + Hydrogen sulfide <=> L-Cysteine + Acetate (R00897, EC 2.5.1.47). Catalysed by cysteine synthase: cysK (ACL6C3_25365).
  L-Serine <=> 5,10-Methylenetetrahydromethanopterin. L-Serine + 5,6,7,8-Tetrahydromethanopterin <=> 5,10-Methylenetetrahydromethanopterin + Glycine + H2O (R09099, EC 2.1.2.1). Catalysed by glycine hydroxymethyltransferase: glyA.
  2-Phospho-D-glycerate <=> 3-Phospho-D-glycerate (R01518, EC 5.4.2.11, 5.4.2.12). Catalysed by 2,3-bisphosphoglycerate-dependent phosphoglycerate mutase: ACL6C3_11490; 2,3-bisphosphoglycerate-independent phosphoglycerate mutase: gpmI (ACL6C3_25905).
  alpha-D-Glucose 6-phosphate <=> beta-D-Fructose 6-phosphate (R02740, EC 5.3.1.9). Catalysed by glucose-6-phosphate isomerase: ACL6C3_06110.
  S-Formylglutathione <=> Formate. S-Formylglutathione + H2O <=> Formate + Glutathione (R00527, EC 3.1.2.12). Catalysed by S-formylglutathione hydrolase: fghA (ACL6C3_27435).
  L-Aspartate 4-semialdehyde <=> (2S,4S)-4-Hydroxy-2,3,4,5-tetrahydrodipicolinate. L-Aspartate 4-semialdehyde + Pyruvate <=> (2S,4S)-4-Hydroxy-2,3,4,5-tetrahydrodipicolinate + H2O (R10147, EC 4.3.3.7). Catalysed by 4-hydroxy-tetrahydrodipicolinate synthase: dapA (ACL6C3_03520).
  Urea <=> HCO3- + Ammonia. Urea + 2 H2O <=> HCO3- + 2 Ammonia (R13420, EC 3.5.1.5). Catalysed by urease subunit alpha: ureC (ACL6C3_16185); urease subunit gamma: ureA (ACL6C3_16170).
  Ammonia <=> L-Glutamine. ATP + L-Glutamate + Ammonia <=> ADP + Orthophosphate + L-Glutamine (R00253, EC 6.3.1.2). Catalysed by glutamine synthetase: glnA (ACL6C3_06500).
  3'-Phosphoadenylyl sulfate <=> Adenylyl sulfate. 3'-Phosphoadenylyl sulfate + H2O <=> Adenylyl sulfate + Orthophosphate (R00508, EC 3.1.3.7). Catalysed by 3'(2'), 5'-bisphosphate nucleotidase: ACL6C3_02610.
  Nitrogen <=> Ammonia. 16 ATP + Nitrogen + 8 Reduced ferredoxin + 8 H+ + 16 H2O <=> 16 Orthophosphate + 16 ADP + 8 Oxidized ferredoxin + 2 Ammonia + Hydrogen (R05185, EC 1.18.6.1). Catalysed by nitrogenase molybdenum-iron protein alpha chain: nifD; nitrogenase iron protein NifH: nifH.
  Ethanol <=> Acetaldehyde. Ethanol + NAD+ <=> Acetaldehyde + NADH + H+ (R00754, EC 1.1.1.1). Catalysed by acetaldehyde dehydrogenase / alcohol dehydrogenase: adhE.
  D-Fructose 1-phosphate <=> Glycerone phosphate. D-Fructose 1-phosphate <=> Glycerone phosphate + D-Glyceraldehyde (R02568, EC 4.1.2.13). Catalysed by fructose-bisphosphate aldolase, class II: fba.
  Butanal <=> Butanoyl-CoA. Butanal + CoA + NAD+ <=> Butanoyl-CoA + NADH + H+ (R01172, EC 1.2.1.10). Catalysed by acetaldehyde dehydrogenase / alcohol dehydrogenase: adhE.
  Benzoyl phosphate <=> Benzoate. Benzoyl phosphate + H2O <=> Benzoate + Orthophosphate (R01421, EC 3.6.1.7). Catalysed by acylphosphatase: ACL6C3_26640.
  L-Homoserine <=> O-Phospho-L-homoserine. ATP + L-Homoserine <=> ADP + O-Phospho-L-homoserine (R01771, EC 2.7.1.39). Catalysed by homoserine kinase: thrB (ACL6C3_07495).
  O-Phospho-L-homoserine <=> L-Threonine. O-Phospho-L-homoserine + H2O <=> L-Threonine + Orthophosphate (R01466, EC 4.2.3.1). Catalysed by threonine synthase: thrC (ACL6C3_17560), thrC (ACL6C3_19310).
  LL-2,6-Diaminoheptanedioate <=> meso-2,6-Diaminoheptanedioate (R02735, EC 5.1.1.7). Catalysed by diaminopimelate epimerase: dapF (ACL6C3_03430).
  2,3,4,5-Tetrahydrodipicolinate <=> (2S,4S)-4-Hydroxy-2,3,4,5-tetrahydrodipicolinate. 2,3,4,5-Tetrahydrodipicolinate + NAD+ + H2O <=> (2S,4S)-4-Hydroxy-2,3,4,5-tetrahydrodipicolinate + NADH + H+ (R04198, EC 1.17.1.8). Catalysed by 4-hydroxy-tetrahydrodipicolinate reductase: dapB (ACL6C3_28190).
  2,3,4,5-Tetrahydrodipicolinate <=> (2S,4S)-4-Hydroxy-2,3,4,5-tetrahydrodipicolinate. 2,3,4,5-Tetrahydrodipicolinate + NADP+ + H2O <=> (2S,4S)-4-Hydroxy-2,3,4,5-tetrahydrodipicolinate + NADPH + H+ (R04199, EC 1.17.1.8). Catalysed by 4-hydroxy-tetrahydrodipicolinate reductase: dapB.
  Chloroacetaldehyde <=> Chloroacetic acid. Chloroacetaldehyde + NAD+ + H2O <=> Chloroacetic acid + NADH + H+ (R05286, EC 1.2.1.3). Catalysed by aldehyde dehydrogenase (NAD+): ACL6C3_02100.
  Chloroacetic acid <=> Glycolate. Chloroacetic acid + H2O <=> Glycolate + Hydrochloric acid (R05287, EC 3.8.1.2). Catalysed by 2-haloacid dehalogenase: ACL6C3_14680.
  trans-3-Chloro-2-propene-1-ol <=> trans-3-Chloroallyl aldehyde. trans-3-Chloro-2-propene-1-ol + NAD+ <=> trans-3-Chloroallyl aldehyde + NADH + H+ (R05233, EC 1.1.1.1). Catalysed by acetaldehyde dehydrogenase / alcohol dehydrogenase: adhE.
  trans-3-Chloroallyl aldehyde <=> trans-3-Chloroacrylic acid. trans-3-Chloroallyl aldehyde + H2O <=> trans-3-Chloroacrylic acid + 2 H+ (R05237, EC 1.2.1.3). Catalysed by aldehyde dehydrogenase (NAD+): ACL6C3_02100.
  cis-3-Chloro-2-propene-1-ol <=> cis-3-Chloroallyl aldehyde. cis-3-Chloro-2-propene-1-ol + NAD+ <=> cis-3-Chloroallyl aldehyde + NADH + H+ (R05234, EC 1.1.1.1). Catalysed by acetaldehyde dehydrogenase / alcohol dehydrogenase: adhE.
  cis-3-Chloroallyl aldehyde <=> cis-3-Chloroacrylic acid. cis-3-Chloroallyl aldehyde + H2O <=> cis-3-Chloroacrylic acid + 2 H+ (R05238, EC 1.2.1.3). Catalysed by aldehyde dehydrogenase (NAD+): ACL6C3_02100.
  1-Hydroxymethylnaphthalene <=> 1-Naphthaldehyde. 1-Hydroxymethylnaphthalene + NAD+ <=> 1-Naphthaldehyde + NADH + H+ (R06917, EC 1.1.1.1). Catalysed by acetaldehyde dehydrogenase / alcohol dehydrogenase: adhE.
  (2-Naphthyl)methanol <=> 2-Naphthaldehyde. (2-Naphthyl)methanol + NAD+ <=> 2-Naphthaldehyde + NADH + H+ (R06927, EC 1.1.1.1). Catalysed by acetaldehyde dehydrogenase / alcohol dehydrogenase: adhE.

The pathway described above: Microbial metabolism in diverse environments - Capilliphycus salinus
KEGG pathway csau01120
Class: Pathway map

Modules complete in this genome:
  Pentose phosphate pathway (Pentose phosphate cycle) (M00004)
  Pentose phosphate pathway, oxidative phase, glucose-6P => ribulose-5P (M00006)
  Pentose phosphate pathway, non-oxidative phase, fructose-6P => ribose-5P (M00007)
  Assimilatory sulfate reduction, sulfate => H2S (M00176)
  Phosphate acetyltransferase-acetate kinase pathway, acetyl-CoA => acetate (M00579)
  CAM (Crassulacean acid metabolism), dark (M00168)
